aerobicrespiration--electrondonorIII in an organism or community that the file does not name
Subsystem of PlantCoreMetabolism v2.0.0 (cropsinsilico/tissue-specific-FBA-models), a genome-scale metabolic model of an organism or community that the file does not name. It holds 7 reactions.

1. NADH-DEHYDROG-A-RXN:NADH dehydrogenase (ubiquinone) (NADH_DEHYDROG_A_RXN_mi), EC 1.6.5.3
   5 H+ [mitochondrion] + UBIQUINONE [mitochondrion innermembrane interacting with cristal space] + NADH [mitochondrion] => NAD [mitochondrion] + 4 H+ [mitochondrial intermembrane space] + UBIQUINOL [mitochondrion innermembrane interacting with cristal space]

2. NADH-DEHYDROG-A-RXN:NADH dehydrogenase (ubiquinone) (NADH_DEHYDROG_A_RXN_mc), EC 1.6.5.3
   UBIQUINONE [mitochondrion innermembrane interacting with inter membrane space] + NADH [mitochondrion] + 5 H+ [mitochondrion] => 4 H+ [cytoplasm] + NAD [mitochondrion] + UBIQUINOL [mitochondrion innermembrane interacting with inter membrane space]

3. SUCCINATE-DEHYDROGENASE-UBIQUINONE-RXN:Succinate dehydrogenase (ubiquinone) (SUCCINATE_DEHYDROGENASE_UBIQUINONE_RXN_mi), EC 1.3.5.1
   Succinate [mitochondrion] + UBIQUINONE [mitochondrion innermembrane interacting with cristal space] => UBIQUINOL [mitochondrion innermembrane interacting with cristal space] + Fumarate [mitochondrion]

4. SUCCINATE-DEHYDROGENASE-UBIQUINONE-RXN:Succinate dehydrogenase (ubiquinone) (SUCCINATE_DEHYDROGENASE_UBIQUINONE_RXN_mc), EC 1.3.5.1
   UBIQUINONE [mitochondrion innermembrane interacting with inter membrane space] + Succinate [mitochondrion] => Fumarate [mitochondrion] + UBIQUINOL [mitochondrion innermembrane interacting with inter membrane space]

5. RXN-6883:NIL (RXN_6883_mi)
   2 Oxidized_Ferroproteins [mitochondrion] + UBIQUINOL [mitochondrion innermembrane interacting with cristal space] => 2 H+ [mitochondrion] + 2 Reduced_Ferroproteins [mitochondrion] + UBIQUINONE [mitochondrion innermembrane interacting with cristal space]

6. RXN-6884:NIL (RXN_6884_m)
   4 H+ + 4 Reduced_Ferroproteins + OXYGEN-MOLECULE => 4 Oxidized_Ferroproteins + 2 H2O  (mitochondrion)

7. RXN-6883:NIL (RXN_6883_mc)
   2 Oxidized_Ferroproteins [mitochondrion] + UBIQUINOL [mitochondrion innermembrane interacting with inter membrane space] => UBIQUINONE [mitochondrion innermembrane interacting with inter membrane space] + 2 H+ [mitochondrion] + 2 Reduced_Ferroproteins [mitochondrion]